One subsystem of AGORA2 Staphylococcus aureus subsp aureus 21264, a genome-scale metabolic model of Staphylococcus aureus subsp aureus 21264, version 2.01: 5 reactions and 5 genes.

1. Hydroxymethylglutaryl CoA synthase, EC 2.3.3.10
   CoA + H+ + Hydroxymethylglutaryl-CoA <=> Acetoacetyl-CoA + Acetyl-CoA + H2O  (cytosol)
   Genes: SA21264_RS06365
   MetaNetX MNXR100660

2. Mevalonate Kinase (ATP) Cytosol
   ATP + (R)-mevalonate => (R)-5-phosphonatomevalonate(3-) + ADP + H+  (cytosol)
   Genes: SA21264_RS14340
   MetaNetX MNXR3507

3. Phosphomevalonate Kinase, Cytosol
   (R)-5-phosphonatomevalonate(3-) + ATP => (R)-5-Diphosphomevalonate + ADP  (cytosol)
   Genes: SA21264_RS14330
   MetaNetX MNXR69766

4. Diphosphomevalonate Decarboxylase, Cytosol
   (R)-5-Diphosphomevalonate + ATP => ADP + CO2 + Isopentenyl diphosphate + phosphate  (cytosol)
   Genes: SA21264_RS14335
   MetaNetX MNXR68753

5. Isopentenyl-Diphosphate D-Isomerase, EC 5.3.3.2
   Isopentenyl diphosphate <=> Dimethylallyl diphosphate  (cytosol)
   Genes: SA21264_RS04650
   Rhea 23287; KEGG R01123; MetaNetX MNXR100796

Genes: SA21264_RS14335, SA21264_RS06365, SA21264_RS04650, SA21264_RS14340, SA21264_RS14330

Subsystem: Squalene and cholesterol synthesis